beta-Alanine metabolism in Desulfovibrio salexigens (strain ATCC 14822 / DSM 2638 / NCIB 8403 / VKM B-1763)
Subsystem of Path2Models BMID000000141452, a genome-scale metabolic model of Desulfovibrio salexigens (strain ATCC 14822 / DSM 2638 / NCIB 8403 / VKM B-1763). It holds 5 reactions and 6 genes.
The model assigns no subsystems; reactions are grouped by the KEGG pathway of their KEGG reaction, so a group may be only a fragment of its pathway. Arrows are two-way because the pipeline did not curate directions.

1. (R)-Pantoate:beta-alanine ligase (AMP-forming), EC 6.3.2.1
   H(+) + diphosphate(3-) + AMP + (R)-pantothenate ⇌ beta-alanine zwitterion + ATP + (R)-pantoate  (intracellular)
   Genes: Desal_1279 or MetaCyc_GHES_1302_MONOMER

2. L-aspartate 1-carboxy-lyase (beta-alanine-forming), EC 4.1.1.11, 4.1.1.15
   H(+) + L-aspartate(1-) ⇌ CO(2) + beta-alanine zwitterion  (intracellular)
   Genes: Desal_3551 or Desal_2246 or MetaCyc_GHES_2294_MONOMER

3. N-Carbamoyl-beta-alanine amidohydrolase, EC 3.5.1.6
   2 H(+) + H2O + N-carbamoyl-beta-alaninate ⇌ CO(2) + beta-alanine zwitterion + NH4(+)  (intracellular)

4. 5,6-Dihydrouracil:NADP+ oxidoreductase, EC 1.3.1.1, 1.3.1.2
   H(+) + uracil + NADPH ⇌ NADP(+) + 5,6-dihydrouracil  (intracellular)

5. 5,6-Dihydrouracil amidohydrolase, EC 3.5.2.2
   H2O + 5,6-dihydrouracil ⇌ H(+) + N-carbamoyl-beta-alaninate  (intracellular)
   Genes: MetaCyc_GHES_3546_MONOMER